Fatty Acid Degradation in an organism or community that the file does not name
Subsystem of GCF_001422865 (apachecolab/GEM-Generation-Pipeline), a genome-scale metabolic model of an organism or community that the file does not name. It holds 7 reactions and 8 genes.
The model file names no subsystems; reactions are grouped by the subsystem or pathway that their identifiers have in BiGG, VMH, KEGG or MetaCyc, so a group may be only a fragment of its pathway.

1. Acyl-CoA dehydrogenase (butanoyl-CoA), EC 1.3.1.44, 1.3.1.9, 1.3.99.2
   Crotonoyl-CoA + H+ + NADH => Butanoyl-CoA + NAD+  (cytosol)
   Genes: WP_055966574.1 or WP_056573635.1 or WP_056575380.1
   KEGG R01171; MetaNetX MNXR95305

2. Acyl-CoA dehydrogenase (hexanoyl-CoA), EC 1.3.1.44
   H+ + Trans-Hex-2-enoyl-CoA + NADH <=> Hexanoyl-CoA (n-C6:0CoA) + NAD+  (cytosol)
   Genes: WP_056575380.1
   MetaNetX MNXR95308

3. Acyl-CoA dehydrogenase (octanoyl-CoA), EC 1.3.99.3
   NAD+ + Octanoyl-CoA (n-C8:0CoA) <=> H+ + NADH + Trans-Oct-2-enoyl-CoA  (cytosol)
   Genes: WP_056575380.1
   MetaNetX MNXR95310

4. Fatty acid  CoA ligase  tetradecanoate
   ATP + CoA + Tetradecanoate (n-C14:0) => AMP + Diphosphate + Tetradecanoyl-CoA (n-C14:0CoA)  (cytosol)
   Genes: WP_056552685.1 or WP_056575103.1
   MetaNetX MNXR99145

5. Acyl-CoA dehydrogenase (tetradecanoyl-CoA), EC 1.3.99.3
   NAD+ + Tetradecanoyl-CoA (n-C14:0CoA) <=> H+ + NADH + Trans-Tetradec-2-enoyl-CoA  (cytosol)
   Genes: WP_056575380.1
   MetaNetX MNXR95315

6. HBCH
   (S)-3-Hydroxybutanoyl-CoA + 4 H+ => Crotonyl-CoA + H2O  (cytosol)
   Genes: WP_082480772.1 or WP_235497434.1

7. R hydroxy acyl CoA thioesterase  C40
   (R)-3-Hydroxybutyryl-CoA + H2O => (R)-3-Hydroxybutanoate + CoA + H+  (cytosol)
   Genes: WP_055967940.1

Genes: WP_055966574.1, WP_056573635.1, WP_056575380.1, WP_056552685.1, WP_056575103.1, WP_082480772.1, WP_235497434.1, WP_055967940.1